AGORA2 Enterobacter sp MGH 8: Transport, periplasmatic (part 1 of 2)
Organism: Enterobacter sp MGH 8
373 reactions.

1. (S)-propane-1,2-diol diffusion extracellular to periplasm
   (S)-propane-1,2-diol [extracellular space] <=> (S)-propane-1,2-diol [periplasm]

2. S-Propane-1,2-diol facilitated transport, periplasmatic
   (S)-propane-1,2-diol [periplasm] <=> (S)-propane-1,2-diol [cytosol]

3. meso-2,6-Diaminoheptanedioate diffusion extracellular to periplasm
   meso-2,6-Diaminoheptanedioate [extracellular space] <=> meso-2,6-Diaminoheptanedioate [periplasm]

4. meso-2,6-Diaminoheptanedioate transport via proton symport, reversible, periplasmatic
   meso-2,6-Diaminoheptanedioate [periplasm] + H+ [periplasm] <=> meso-2,6-Diaminoheptanedioate [cytosol] + H+ [cytosol]

5. 2-Dehydro-3-deoxy-D-gluconate diffusion extracellular to periplasm
   2-Dehydro-3-deoxy-D-gluconate [extracellular space] <=> 2-Dehydro-3-deoxy-D-gluconate [periplasm]

6. 2-dehydro-3-deoxy-D-gluconate transport via proton symport, reversible, periplasmatic
   2-Dehydro-3-deoxy-D-gluconate [periplasm] + H+ [periplasm] <=> 2-Dehydro-3-deoxy-D-gluconate [cytosol] + H+ [cytosol]

7. (3,4-dihydroxyphenyl)acetate diffusion extracellular to periplasm
   (3,4-dihydroxyphenyl)acetate [extracellular space] <=> (3,4-dihydroxyphenyl)acetate [periplasm]

8. (3,4-dihydroxyphenyl)acetate transport in via proton symport reversible, periplasmatic
   (3,4-dihydroxyphenyl)acetate [periplasm] + H+ [periplasm] <=> (3,4-dihydroxyphenyl)acetate [cytosol] + H+ [cytosol]

9. 3-Hydroxyphenylacetate diffusion extracellular to periplasm
   3-Hydroxyphenylacetate [extracellular space] <=> 3-Hydroxyphenylacetate [periplasm]

10. 3-Hydroxyphenylacetate transport in via proton symport reversible, periplasmatic
   3-Hydroxyphenylacetate [periplasm] + H+ [periplasm] <=> 3-Hydroxyphenylacetate [cytosol] + H+ [cytosol]

11. acetaldehyde diffusion extracellular to periplasm
   Acetaldehyde [extracellular space] <=> Acetaldehyde [periplasm]

12. Acetaldehyde Reversible Transport, periplasmatic
   Acetaldehyde [periplasm] <=> Acetaldehyde [cytosol]

13. N-acetyl-D-glucosamine diffusion extracellular to periplasm
   N-acetyl-D-glucosamine [extracellular space] <=> N-acetyl-D-glucosamine [periplasm]

14. N-Acetyl-D-glucosamine transport via PEP:Pyr PTS, periplasmatic
   N-acetyl-D-glucosamine [periplasm] + Phosphoenolpyruvate [cytosol] => N-acetyl-D-glucosamine 6-phosphate(2-) [cytosol] + Pyruvate [cytosol]

15. (R)-Acetoin diffusion extracellular to periplasm
   (R)-Acetoin [extracellular space] <=> (R)-Acetoin [periplasm]

16. R acetoin diffusion, periplasmatic
   (R)-Acetoin [periplasm] <=> (R)-Acetoin [cytosol]

17. acetate diffusion extracellular to periplasm
   Acetate [extracellular space] <=> Acetate [periplasm]

18. acetate transporter, periplasmatic
   Acetate [periplasm] <=> Acetate [cytosol]

19. Adenosine diffusion extracellular to periplasm
   Adenosine [extracellular space] <=> Adenosine [periplasm]

20. Adenosine Transport Cnt3, periplasmatic
   Adenosine [periplasm] + H+ [periplasm] <=> Adenosine [cytosol] + H+ [cytosol]

21. Adenosylcobalamin diffusion extracellular to periplasm
   Adenosylcobalamin [extracellular space] <=> Adenosylcobalamin [periplasm]

22. Adenosylcobalamin transport via ABC system, periplasmatic
   Adenosylcobalamin [periplasm] + ATP [cytosol] + H2O [cytosol] => Adenosylcobalamin [cytosol] + ADP [cytosol] + H+ [cytosol] + phosphate [cytosol]

23. 2-Oxoglutarate diffusion extracellular to periplasm
   2-Oxoglutarate [extracellular space] <=> 2-Oxoglutarate [periplasm]

24. 2-oxoglutarate reversible transport via symport, periplasmatic
   2-Oxoglutarate [periplasm] + H+ [periplasm] <=> 2-Oxoglutarate [cytosol] + H+ [cytosol]

25. L-alanyl-L-aspartate diffusion extracellular to periplasm
   L-alanyl-L-aspartate [extracellular space] <=> L-alanyl-L-aspartate [periplasm]

26. L-alanyl-L-aspartate transport via ABC system, periplasmatic
   L-alanyl-L-aspartate [periplasm] + ATP [cytosol] + H2O [cytosol] => ADP [cytosol] + L-alanyl-L-aspartate [cytosol] + H+ [cytosol] + phosphate [cytosol]

27. L-alanyl-L-glutamine diffusion extracellular to periplasm
   L-alanyl-L-glutamine [extracellular space] <=> L-alanyl-L-glutamine [periplasm]

28. L-alanyl-L-glutamine transport via ABC system, periplasmatic
   L-alanyl-L-glutamine [periplasm] + ATP [cytosol] + H2O [cytosol] => ADP [cytosol] + L-alanyl-L-glutamine [cytosol] + H+ [cytosol] + phosphate [cytosol]

29. L-alanyl-L-glutamate diffusion extracellular to periplasm
   L-alanyl-L-glutamate [extracellular space] <=> L-alanyl-L-glutamate [periplasm]

30. L-alanyl-L-glutamate transport via ABC system, periplasmatic
   L-alanyl-L-glutamate [periplasm] + ATP [cytosol] + H2O [cytosol] => ADP [cytosol] + L-alanyl-L-glutamate [cytosol] + H+ [cytosol] + phosphate [cytosol]

31. L-alanylglycine diffusion extracellular to periplasm
   L-alanylglycine [extracellular space] <=> L-alanylglycine [periplasm]

32. L-alanylglycine transport via ABC system, periplasmatic
   L-alanylglycine [periplasm] + ATP [cytosol] + H2O [cytosol] => ADP [cytosol] + L-alanylglycine [cytosol] + H+ [cytosol] + phosphate [cytosol]

33. L-alanyl-L-histidine diffusion extracellular to periplasm
   L-alanyl-L-histidine [extracellular space] <=> L-alanyl-L-histidine [periplasm]

34. L-alanyl-L-histidine transport via ABC system, periplasmatic
   L-alanyl-L-histidine [periplasm] + ATP [cytosol] + H2O [cytosol] => ADP [cytosol] + L-alanyl-L-histidine [cytosol] + H+ [cytosol] + phosphate [cytosol]

35. L-alanyl-L-leucine diffusion extracellular to periplasm
   L-alanyl-L-leucine [extracellular space] <=> L-alanyl-L-leucine [periplasm]

36. L-alanyl-L-leucine transport via ABC system, periplasmatic
   L-alanyl-L-leucine [periplasm] + ATP [cytosol] + H2O [cytosol] => ADP [cytosol] + L-alanyl-L-leucine [cytosol] + H+ [cytosol] + phosphate [cytosol]

37. L-alanyl-L-threonine diffusion extracellular to periplasm
   L-alanyl-L-threonine [extracellular space] <=> L-alanyl-L-threonine [periplasm]

38. L-alanyl-L-threonine transport via ABC system, periplasmatic
   L-alanyl-L-threonine [periplasm] + ATP [cytosol] + H2O [cytosol] => ADP [cytosol] + L-alanyl-L-threonine [cytosol] + H+ [cytosol] + phosphate [cytosol]

39. D-alanine diffusion extracellular to periplasm
   D-alanine [extracellular space] <=> D-alanine [periplasm]

40. D-Alanine Transport via Proton Symport, periplasmatic
   D-alanine [periplasm] + H+ [periplasm] <=> D-alanine [cytosol] + H+ [cytosol]

41. L-alanine diffusion extracellular to periplasm
   L-alanine [extracellular space] <=> L-alanine [periplasm]

42. L-alanine transport in via proton symport, periplasmatic
   L-alanine [periplasm] + H+ [periplasm] => L-alanine [cytosol] + H+ [cytosol]

43. Alanine-Sodium symporter, periplasmatic
   L-alanine [periplasm] + Sodium [periplasm] <=> L-alanine [cytosol] + Sodium [cytosol]

44. L-arabinose diffusion extracellular to periplasm
   L-arabinose [extracellular space] <=> L-arabinose [periplasm]

45. L-arabinose transport via ABC system, periplasmatic, EC 3.6.3.17
   L-arabinose [periplasm] + ATP [cytosol] + H2O [cytosol] => ADP [cytosol] + L-arabinose [cytosol] + H+ [cytosol] + phosphate [cytosol]

46. Arbutin diffusion extracellular to periplasm
   Arbutin [extracellular space] <=> Arbutin [periplasm]

47. arbutin transport via PEP:Pyr PTS, periplasmatic
   Arbutin [periplasm] + Phosphoenolpyruvate [cytosol] => Arbutin 6-phosphate [cytosol] + Pyruvate [cytosol]

48. L-arginine diffusion extracellular to periplasm
   L-arginine [extracellular space] <=> L-arginine [periplasm]

49. L-arginine transport via ABC system, periplasmatic, EC 3.6.3.21
   L-arginine [periplasm] + ATP [cytosol] + H2O [cytosol] => ADP [cytosol] + L-arginine [cytosol] + H+ [cytosol] + phosphate [cytosol]

50. Y+Lat2 Utilized Transport, periplasmatic
   L-arginine [periplasm] + Ornithine [cytosol] <=> L-arginine [cytosol] + Ornithine [periplasm]

51. ornithine transport via ABC system, periplasmatic, EC 3.6.3.21
   ATP [cytosol] + H2O [cytosol] + Ornithine [periplasm] => ADP [cytosol] + H+ [cytosol] + Ornithine [cytosol] + phosphate [cytosol]

52. putrescine/ornithine antiporter, periplasmatic
   Ornithine [cytosol] + Putrescine [periplasm] <=> Ornithine [periplasm] + Putrescine [cytosol]

53. Ornithine diffusion extracellular to periplasm
   Ornithine [extracellular space] <=> Ornithine [periplasm]

54. arsenite diffusion extracellular to periplasm
   arsenite [extracellular space] <=> arsenite [periplasm]

55. arsenite transport via diffusion, periplasmatic
   arsenite [periplasm] <=> arsenite [cytosol]

56. arsenate diffusion extracellular to periplasm
   arsenate [extracellular space] <=> arsenate [periplasm]

57. Arsenate transport via permease, periplasmatic
   arsenate [periplasm] <=> arsenate [cytosol]

58. L-aspartate diffusion extracellular to periplasm
   L-aspartate [extracellular space] <=> L-aspartate [periplasm]

59. L-aspartate transport via ABC system, periplasmatic, EC 3.6.3.21
   L-aspartate [periplasm] + ATP [cytosol] + H2O [cytosol] => ADP [cytosol] + L-aspartate [cytosol] + H+ [cytosol] + phosphate [cytosol]

60. Aspartate transport via proton symport (2 H) irreversible, periplasmatic
   L-aspartate [periplasm] + 2 H+ [periplasm] => L-aspartate [cytosol] + 2 H+ [cytosol]

61. L-asparate transport via proton symport (3 H), periplasmatic
   L-aspartate [periplasm] + 3 H+ [periplasm] => L-aspartate [cytosol] + 3 H+ [cytosol]

62. L-aspartate transport in via proton symport, periplasmatic
   L-aspartate [periplasm] + H+ [periplasm] => L-aspartate [cytosol] + H+ [cytosol]

63. R 2 3 Butanediol diffusion extracellular to periplasm
   R R 2 3 Butanediol [extracellular space] <=> R R 2 3 Butanediol [periplasm]

64. R R butanediol transport inout via diffusion reversible, periplasmatic
   R R 2 3 Butanediol [cytosol] <=> R R 2 3 Butanediol [periplasm]

65. butanesulfonate diffusion extracellular to periplasm
   butanesulfonate [extracellular space] <=> butanesulfonate [periplasm]

66. butanesulfonate transport via ABC system, periplasmatic
   ATP [cytosol] + butanesulfonate [periplasm] + H2O [cytosol] => ADP [cytosol] + butanesulfonate [cytosol] + H+ [cytosol] + phosphate [cytosol]

67. Benzamide transport via proton symport, periplasm
   Benzamide [periplasm] + H+ [periplasm] <=> Benzamide [cytosol] + H+ [cytosol]

68. beta-glucuronidase reaction product export Benzoate, periplasmatic
   benzoate [cytosol] => benzoate [periplasm]

69. benzoate diffusion extracellular to periplasm
   benzoate [extracellular space] <=> benzoate [periplasm]

70. calcium(2+) diffusion extracellular to periplasm, EC 3.6.3.8
   calcium(2+) [extracellular space] <=> calcium(2+) [periplasm]

71. Calcium transport via proton antiport, irreversible, periplasmatic
   calcium(2+) [periplasm] + H+ [cytosol] => calcium(2+) [cytosol] + H+ [periplasm]

72. Cob(I)alamin diffusion extracellular to periplasm
   Cob(I)alamin [extracellular space] <=> Cob(I)alamin [periplasm]

73. Cob(1)alamin transport via ABC system, periplasmatic, EC 3.6.3.33
   ATP [cytosol] + Cob(I)alamin [periplasm] + H2O [cytosol] => ADP [cytosol] + Cob(I)alamin [cytosol] + H+ [cytosol] + phosphate [cytosol]

74. Cob(II)alamin diffusion extracellular to periplasm
   Cob(II)alamin [extracellular space] <=> Cob(II)alamin [periplasm]

75. Cob(II)alamin transport via ABC system, periplasmatic
   ATP [cytosol] + Cob(II)alamin [periplasm] + H2O [cytosol] => ADP [cytosol] + Cob(II)alamin [cytosol] + H+ [cytosol] + phosphate [cytosol]

76. cadmium transport out via ABC system, periplasmatic
   ATP [cytosol] + Cadmium [cytosol] + H2O [cytosol] => ADP [cytosol] + Cadmium [periplasm] + H+ [cytosol] + phosphate [cytosol]

77. Cadmium diffusion extracellular to periplasm
   Cadmium [extracellular space] <=> Cadmium [periplasm]

78. cellobiose diffusion extracellular to periplasm
   cellobiose [extracellular space] <=> cellobiose [periplasm]

79. cellobiose transport via PEPPyr PTS, periplasmatic
   cellobiose [periplasm] + Phosphoenolpyruvate [cytosol] => 6-Phospho-beta-D-glucosyl-(1,4)-D-glucose [cytosol] + Pyruvate [cytosol]

80. L-cysteinylglycine diffusion extracellular to periplasm
   L-cysteinylglycine [extracellular space] <=> L-cysteinylglycine [periplasm]

81. L-cysteinylglycine transport via ABC system, periplasmatic
   ATP [cytosol] + L-cysteinylglycine [periplasm] + H2O [cytosol] => ADP [cytosol] + L-cysteinylglycine [cytosol] + H+ [cytosol] + phosphate [cytosol]

82. Choline diffusion extracellular to periplasm
   Choline [extracellular space] <=> Choline [periplasm]

83. choline transport via proton symport, reversible, periplasmatic
   Choline [periplasm] + H+ [periplasm] <=> Choline [cytosol] + H+ [cytosol]

84. Citrate diffusion extracellular to periplasm
   Citrate [extracellular space] <=> Citrate [periplasm]

85. Citrate transport via succinate antiport, periplasmatic
   Citrate [periplasm] + Succinate [cytosol] <=> Citrate [cytosol] + Succinate [periplasm]

86. succinate transport via proton symport (2 H), periplasmatic
   2 H+ [periplasm] + Succinate [periplasm] => 2 H+ [cytosol] + Succinate [cytosol]

87. succinate transport via proton symport, periplasmatic
   H+ [periplasm] + Succinate [periplasm] <=> H+ [cytosol] + Succinate [cytosol]

88. Succintate transport via proton symport (3 H), periplasmatic
   3 H+ [periplasm] + Succinate [periplasm] => 3 H+ [cytosol] + Succinate [cytosol]

89. Succinate diffusion extracellular to periplasm
   Succinate [extracellular space] <=> Succinate [periplasm]

90. iron (III) dicitrate transport via ABC system, periplasmatic
   ATP [cytosol] + 2 Citrate [periplasm] + Fe3+ [periplasm] + H2O [cytosol] => ADP [cytosol] + 2 Citrate [cytosol] + Fe3+ [cytosol] + H+ [cytosol] + phosphate [cytosol]

91. Chloride diffusion extracellular to periplasm
   Chloride [extracellular space] <=> Chloride [periplasm]

92. Major Facilitator(MFS) TCDB:2.A.1.14.6, periplasmatic
   Chloride [periplasm] <=> Chloride [cytosol]

93. carbon dioxide diffusion extracellular to periplasm
   CO2 [extracellular space] <=> CO2 [periplasm]

94. CO2 Transporter via Diffusion, periplasmatic
   CO2 [periplasm] <=> CO2 [cytosol]

95. Co2+ diffusion extracellular to periplasm
   Co2+ [extracellular space] <=> Co2+ [periplasm]

96. cobalt transport in/out via permease (no H+), periplasmatic
   Co2+ [cytosol] <=> Co2+ [periplasm]

97. cytosine diffusion extracellular to periplasm
   cytosine [extracellular space] <=> cytosine [periplasm]

98. cytosine transport in via proton symport, periplasmatic
   cytosine [periplasm] + H+ [periplasm] => cytosine [cytosol] + H+ [cytosol]

99. Cu2+ diffusion extracellular to periplasm
   Cu2+ [extracellular space] <=> Cu2+ [periplasm]

100. Copper transport via ABC system, periplasmatic
   ATP [cytosol] + Cu2+ [periplasm] + H2O [cytosol] => ADP [cytosol] + Cu2+ [cytosol] + H+ [cytosol] + phosphate [cytosol]

101. Copper export via ATPase, periplasmatic
   ATP [cytosol] + Cu2+ [cytosol] + H2O [cytosol] => ADP [cytosol] + Cu2+ [periplasm] + H+ [cytosol] + phosphate [cytosol]

102. Cytidine diffusion extracellular to periplasm
   Cytidine [extracellular space] <=> Cytidine [periplasm]

103. Cytidine Transport in via Proton Symport, Reversible, periplasmatic
   Cytidine [periplasm] + H+ [periplasm] <=> Cytidine [cytosol] + H+ [cytosol]

104. diacetyl transport out via proton antiport, periplasmatic
   Diacetyl [cytosol] + H+ [periplasm] => Diacetyl [periplasm] + H+ [cytosol]

105. Diacetyl diffusion extracellular to periplasm
   Diacetyl [extracellular space] <=> Diacetyl [periplasm]

106. 2-deoxyadenosine diffusion extracellular to periplasm
   2-deoxyadenosine [extracellular space] <=> 2-deoxyadenosine [periplasm]

107. deoxyadenosine transport in via proton symport reversible, periplasmatic
   2-deoxyadenosine [periplasm] + H+ [periplasm] <=> 2-deoxyadenosine [cytosol] + H+ [cytosol]

108. Deoxycytidine diffusion extracellular to periplasm
   Deoxycytidine [extracellular space] <=> Deoxycytidine [periplasm]

109. deoxycytidine transport in via proton symport reversible, periplasmatic
   Deoxycytidine [periplasm] + H+ [periplasm] <=> Deoxycytidine [cytosol] + H+ [cytosol]

110. Deoxyguanosine diffusion extracellular to periplasm
   Deoxyguanosine [extracellular space] <=> Deoxyguanosine [periplasm]

111. deoxyguanosine transport in via proton symport, periplasmatic
   Deoxyguanosine [periplasm] + H+ [periplasm] => Deoxyguanosine [cytosol] + H+ [cytosol]

112. Deoxyinosine diffusion extracellular to periplasm
   Deoxyinosine [extracellular space] <=> Deoxyinosine [periplasm]

113. deoxyinosine transport in via proton symport, periplasmatic
   Deoxyinosine [periplasm] + H+ [periplasm] => Deoxyinosine [cytosol] + H+ [cytosol]

114. 2-deoxy-D-ribose diffusion extracellular to periplasm
   2-deoxy-D-ribose [extracellular space] <=> 2-deoxy-D-ribose [periplasm]

115. Deoxyribose transport via ABC system, periplasmatic
   ATP [cytosol] + 2-deoxy-D-ribose [periplasm] + H2O [cytosol] => ADP [cytosol] + 2-deoxy-D-ribose [cytosol] + H+ [cytosol] + phosphate [cytosol]

116. Deoxyuridine diffusion extracellular to periplasm
   Deoxyuridine [extracellular space] <=> Deoxyuridine [periplasm]

117. deoxyuridine transport in via proton symport, periplasmatic
   Deoxyuridine [periplasm] + H+ [periplasm] => Deoxyuridine [cytosol] + H+ [cytosol]

118. ethanesulfonate diffusion extracellular to periplasm
   ethanesulfonate [extracellular space] <=> ethanesulfonate [periplasm]

119. ethanesulfonate transport via ABC system, periplasmatic
   ATP [cytosol] + ethanesulfonate [periplasm] + H2O [cytosol] => ADP [cytosol] + ethanesulfonate [cytosol] + H+ [cytosol] + phosphate [cytosol]

120. ethanol diffusion extracellular to periplasm
   Ethanol [extracellular space] <=> Ethanol [periplasm]

121. ethanol reversible transport via proton symport, periplasmatic
   Ethanol [periplasm] + H+ [periplasm] <=> Ethanol [cytosol] + H+ [cytosol]

122. Fe2+ diffusion extracellular to periplasm
   Fe2+ [extracellular space] <=> Fe2+ [periplasm]

123. iron (II) transport via ABC system, periplasmatic
   ATP [cytosol] + Fe2+ [periplasm] + H2O [cytosol] => ADP [cytosol] + Fe2+ [cytosol] + H+ [cytosol] + phosphate [cytosol]

124. Fe3+ diffusion extracellular to periplasm
   Fe3+ [extracellular space] <=> Fe3+ [periplasm]

125. iron (III) transport via ABC system, periplasmatic, EC 3.6.3.30
   ATP [cytosol] + Fe3+ [periplasm] + H2O [cytosol] => ADP [cytosol] + Fe3+ [cytosol] + H+ [cytosol] + phosphate [cytosol]

126. iron III transport, periplasmatic
   Fe3+ [periplasm] => Fe3+ [cytosol]

127. Ferrichrome diffusion extracellular to periplasm
   Ferrichrome [extracellular space] <=> Ferrichrome [periplasm]

128. Ferrichrome transport via ABC module, periplasmatic, EC 3.6.3.34
   ATP [cytosol] + Ferrichrome [periplasm] + H2O [cytosol] => ADP [cytosol] + Ferrichrome [cytosol] + H+ [cytosol] + phosphate [cytosol]

129. Folate diffusion extracellular to periplasm
   Folate [extracellular space] <=> Folate [periplasm]

130. FOLt, periplasmatic
   Folate [periplasm] + H+ [periplasm] <=> Folate [cytosol] + H+ [cytosol]

131. Formate diffusion extracellular to periplasm
   Formate [extracellular space] <=> Formate [periplasm]

132. formate transport in via proton symport, periplasmatic
   Formate [periplasm] + H+ [periplasm] <=> Formate [cytosol] + H+ [cytosol]

133. D-Fructose diffusion extracellular to periplasm
   D-Fructose [extracellular space] <=> D-Fructose [periplasm]

134. D-fructose transport via PEP:Pyr PTS, periplasmatic
   D-Fructose [periplasm] + Phosphoenolpyruvate [cytosol] => D-Fructose 1-phosphate [cytosol] + Pyruvate [cytosol]

135. L-Fucose 1-phosphate diffusion extracellular to periplasm
   L-Fucose 1-phosphate [extracellular space] <=> L-Fucose 1-phosphate [periplasm]

136. Fucose 1-phosphate transport via phosphate antiport, periplasmatic
   L-Fucose 1-phosphate [periplasm] + 2 phosphate [cytosol] <=> L-Fucose 1-phosphate [cytosol] + 2 phosphate [periplasm]

137. Fumarate diffusion extracellular to periplasm
   Fumarate [extracellular space] <=> Fumarate [periplasm]

138. Fumarate transport via proton symport (2 H), periplasmatic
   Fumarate [periplasm] + 2 H+ [periplasm] => Fumarate [cytosol] + 2 H+ [cytosol]

139. Fumarate transport via diffusion, periplasmatic
   Fumarate [cytosol] <=> Fumarate [periplasm]

140. D-Glucose 6-phosphate diffusion extracellular to periplasm
   D-Glucose 6-phosphate [extracellular space] <=> D-Glucose 6-phosphate [periplasm]

141. Glucose-6-phosphate transport via phosphate antiport, periplasmatic
   D-Glucose 6-phosphate [periplasm] + 2 phosphate [cytosol] => D-Glucose 6-phosphate [cytosol] + 2 phosphate [periplasm]

142. D-Galactonate diffusion extracellular to periplasm
   D-Galactonate [extracellular space] <=> D-Galactonate [periplasm]

143. D-galactonate transport via proton symport, reversible, periplasmatic
   D-Galactonate [periplasm] + H+ [periplasm] <=> D-Galactonate [cytosol] + H+ [cytosol]

144. D-Galactarate diffusion extracellular to periplasm
   D-Galactarate [extracellular space] <=> D-Galactarate [periplasm]

145. galactarate transport in via proton symport, periplasmatic
   D-Galactarate [periplasm] + H+ [periplasm] <=> D-Galactarate [cytosol] + H+ [cytosol]

146. galactitol diffusion extracellular to periplasm
   galactitol [extracellular space] <=> galactitol [periplasm]

147. Galactitol transport via PEP:Pyr PTS, periplasmatic
   galactitol [periplasm] + Phosphoenolpyruvate [cytosol] => Galactitol 1-phosphate [cytosol] + Pyruvate [cytosol]

148. galacturonate transport in via proton symport, periplasmatic
   D-Galacturonate [cytosol] + H+ [cytosol] <=> D-Galacturonate [periplasm] + H+ [periplasm]

149. D-Galacturonate diffusion extracellular to periplasm
   D-Galacturonate [extracellular space] <=> D-Galacturonate [periplasm]

150. D-Galactose diffusion extracellular to periplasm
   D-Galactose [extracellular space] <=> D-Galactose [periplasm]

151. D-galactose transport via ABC system, periplasmatic, EC 3.6.3.17
   ATP [cytosol] + D-Galactose [periplasm] + H2O [cytosol] => ADP [cytosol] + D-Galactose [cytosol] + H+ [cytosol] + phosphate [cytosol]

152. D-Galactose Transport via Proton Symport, periplasmatic
   D-Galactose [periplasm] + 2 H+ [periplasm] <=> D-Galactose [cytosol] + 2 H+ [cytosol]

153. D-Glucosamine diffusion extracellular to periplasm
   D-Glucosamine [extracellular space] <=> D-Glucosamine [periplasm]

154. D-glucosamine transport via PEP:Pyr PTS, periplasmatic
   D-Glucosamine [periplasm] + Phosphoenolpyruvate [cytosol] => D-Glucosamine 6-phosphate [cytosol] + Pyruvate [cytosol]

155. glucosamine transport (proton symport), periplasmatic
   D-Glucosamine [periplasm] + H+ [periplasm] <=> D-Glucosamine [cytosol] + H+ [cytosol]

156. D-gluconate diffusion extracellular to periplasm
   D-gluconate [extracellular space] <=> D-gluconate [periplasm]

157. D-gluconate transport via proton symport, reversible, periplasmatic
   D-gluconate [periplasm] + H+ [periplasm] <=> D-gluconate [cytosol] + H+ [cytosol]

158. D-glucarate(2-) diffusion extracellular to periplasm
   D-glucarate(2-) [extracellular space] <=> D-glucarate(2-) [periplasm]

159. glucarate transport in via proton symport, periplasmatic
   D-glucarate(2-) [periplasm] + H+ [periplasm] <=> D-glucarate(2-) [cytosol] + H+ [cytosol]

160. D-glucuronate diffusion extracellular to periplasm
   D-glucuronate [extracellular space] <=> D-glucuronate [periplasm]

161. glucuronate transport in via proton symport, periplasmatic
   D-glucuronate [periplasm] + H+ [periplasm] <=> D-glucuronate [cytosol] + H+ [cytosol]

162. D-glucose diffusion extracellular to periplasm
   D-glucose [extracellular space] <=> D-glucose [periplasm]

163. D-glucose transport via ABC system, periplasmatic, EC 3.6.3.17
   ATP [cytosol] + D-glucose [periplasm] + H2O [cytosol] => ADP [cytosol] + D-glucose [cytosol] + H+ [cytosol] + phosphate [cytosol]

164. D-glucose transport via PEP:Pyr PTS, periplasmatic
   D-glucose [periplasm] + Phosphoenolpyruvate [cytosol] => D-Glucose 6-phosphate [cytosol] + Pyruvate [cytosol]

165. L-glutamine diffusion extracellular to periplasm
   L-glutamine [extracellular space] <=> L-glutamine [periplasm]

166. L-glutamine transport via ABC system, periplasmatic, EC 3.6.3.21
   ATP [cytosol] + L-glutamine [periplasm] + H2O [cytosol] => ADP [cytosol] + L-glutamine [cytosol] + H+ [cytosol] + phosphate [cytosol]

167. L-glutamate diffusion extracellular to periplasm
   L-glutamate [extracellular space] <=> L-glutamate [periplasm]

168. L-glutamate transport via ABC system, periplasmatic, EC 3.6.3.21
   ATP [cytosol] + L-glutamate [periplasm] + H2O [cytosol] => ADP [cytosol] + L-glutamate [cytosol] + H+ [cytosol] + phosphate [cytosol]

169. L-glutamate transport via proton symport, reversible, periplasmatic
   L-glutamate [periplasm] + H+ [periplasm] <=> L-glutamate [cytosol] + H+ [cytosol]

170. Major Facilitator (Mfs) Tcdb:2.A.18.6.3, periplasmatic
   L-glutamate [periplasm] + Sodium [periplasm] => L-glutamate [cytosol] + Sodium [cytosol]

171. Glycyl-L-asparagine diffusion extracellular to periplasm
   Glycyl-L-asparagine [extracellular space] <=> Glycyl-L-asparagine [periplasm]

172. Glycyl-L-asparagine transport via ABC system, periplasmatic
   ATP [cytosol] + Glycyl-L-asparagine [periplasm] + H2O [cytosol] => ADP [cytosol] + Glycyl-L-asparagine [cytosol] + H+ [cytosol] + phosphate [cytosol]

173. Glycyl-L-aspartate diffusion extracellular to periplasm
   Glycyl-L-aspartate [extracellular space] <=> Glycyl-L-aspartate [periplasm]

174. Glycyl-L-aspartate transport via ABC system, periplasmatic
   ATP [cytosol] + Glycyl-L-aspartate [periplasm] + H2O [cytosol] => ADP [cytosol] + Glycyl-L-aspartate [cytosol] + H+ [cytosol] + phosphate [cytosol]

175. glycine betaine diffusion extracellular to periplasm
   glycine betaine [extracellular space] <=> glycine betaine [periplasm]

176. Glycine betaine transport via ABC system, periplasmatic
   ATP [cytosol] + glycine betaine [periplasm] + H2O [cytosol] => ADP [cytosol] + glycine betaine [cytosol] + H+ [cytosol] + phosphate [cytosol]

177. Glycerol 3-phosphate diffusion extracellular to periplasm
   Glycerol 3-phosphate [extracellular space] <=> Glycerol 3-phosphate [periplasm]

178. sn-Glycerol 3-phosphate transport via ABC system, periplasmatic, EC 3.6.3.20
   ATP [cytosol] + Glycerol 3-phosphate [periplasm] + H2O [cytosol] => ADP [cytosol] + Glycerol 3-phosphate [cytosol] + H+ [cytosol] + phosphate [cytosol]

179. glycerol-3-phosphate transport in via proton symport irreversible, periplasmatic
   Glycerol 3-phosphate [periplasm] + H+ [periplasm] => Glycerol 3-phosphate [cytosol] + H+ [cytosol]

180. Gly-Cys diffusion extracellular to periplasm
   Gly-Cys [extracellular space] <=> Gly-Cys [periplasm]

181. Gly-Cys ABC transporter, periplasmatic
   ATP [cytosol] + Gly-Cys [periplasm] + H2O [cytosol] => ADP [cytosol] + Gly-Cys [cytosol] + H+ [cytosol] + phosphate [cytosol]

182. Glycerol diffusion extracellular to periplasm
   Glycerol [extracellular space] <=> Glycerol [periplasm]

183. Glycerol Transport via Channel, periplasmatic
   Glycerol [cytosol] <=> Glycerol [periplasm]

184. Glycyl-L-glutamine diffusion extracellular to periplasm
   Glycyl-L-glutamine [extracellular space] <=> Glycyl-L-glutamine [periplasm]

185. Glycyl-L-glutamine transport via ABC system, periplasmatic
   ATP [cytosol] + Glycyl-L-glutamine [periplasm] + H2O [cytosol] => ADP [cytosol] + Glycyl-L-glutamine [cytosol] + H+ [cytosol] + phosphate [cytosol]